Generic genome-scale metabolic model of Homo sapiens (QuantitativeBiology/ai-hackathon-humangem): Sphingolipid metabolism
Organism: Homo sapiens
125 reactions and 118 genes.

1. Palmitoyl-CoA:L-serine C-palmitoyltransferase (decarboxylating), EC 2.3.1.50
   H+ + palmitoyl-CoA + serine -> 3-dehydrosphinganine + CO2 + CoA  (cytosol)
   Genes: SPTLC1 and SPTLC2 and SPTLC3
   Evidence: PMID 17023427, 9363775, 17331073, 11242114, 10722674, 12704216, 1317856

2. Sphinganine:NADP+ 3-oxidoreductase, EC 1.1.1.102
   3-dehydrosphinganine + H+ + NADPH -> NADP+ + sphinganine  (cytosol)
   Genes: KDSR
   Evidence: PMID 15328338, 1317856

3. ATP:sphinganine 1-phosphotransferase, EC 2.7.1.91
   ATP + sphinganine -> ADP + H+ + sphinganine-1-phosphate  (cytosol)
   Genes: SPHK2 or DBP or SPHK1
   Evidence: PMID 10947957, 10751414, 10802064, 11410609, 2061324

4. 3-sn-phosphatidate phosphohydrolase, EC 3.1.3.4
   H2O + sphinganine-1-phosphate -> Pi + sphinganine  (cytosol)
   Genes: PLPP1 or PLPP2 or PLPP3
   Evidence: PMID 12411432, 12815058, 7575445

5. sphingosine N-acyltransferase (sphinganine), EC 2.3.1.24
   sphinganine + acyl-CoA pool -> CoA + dihydroceramide pool + H+  (cytosol)
   Genes: CERS4 or CERS5 or CERS2 or CERS3 or CERS6 or CERS1
   Evidence: PMID 16793762, 16100120, 18165233, 1317856, 9655376

6. dihydroceramide,ferrocytochrome b5:oxygen oxidoreductase (C4-hydroxylating), EC 1.14.-.-
   dihydroceramide pool + H+ + NADPH + O2 -> H2O + NADP+ + phytoceramide pool  (cytosol)
   Genes: DEGS1 or DEGS2
   Evidence: PMID 15063729

7. Phytoceramide amidohydrolase, EC 3.5.1.23
   H2O + phytoceramide pool -> phytosphingosine + fatty acid pool  (cytosol)
   Genes: ACER3 or ASAH1 or ACER1 or ACER2 or ASAH2
   Evidence: PMID 11356846

8. Sphingosine Kinase 1, EC 2.7.1.91
   ATP + phytosphingosine -> ADP + H+ + Phytosphingosine-1-Phosphate  (cytosol)
   Genes: SPHK1

9. Sphingosine-1-Phosphate Lyase 1 (Phytosphingosine-1-Phosphate, Cytosol)
   Phytosphingosine-1-Phosphate -> ethanolamine-phosphate + 2-Hydroxyhexadecanal  (cytosol)

10. Sphinganine-1-phosphate pamlmitaldehyde-lyase, EC 4.1.2.27
   ethanolamine-phosphate + hexadecanal -> sphinganine-1-phosphate  (cytosol)
   Genes: SGPL1
   Evidence: PMID 8558101, 11018465, 2061324, 5432798

11. N-acylsphingosine amidohydrolase, EC 3.5.1.23
   dihydroceramide pool + H2O <-> sphinganine + fatty acid pool  (cytosol)
   Genes: ACER3 or ASAH1 or ACER1 or ACER2 or ASAH2
   Evidence: PMID 12133002, 4475632, 5810070

12. delta 4-desaturase, sphingolipid (dihydroceramide pool), EC 1.14.-.-
   dihydroceramide pool + H+ + NADPH + O2 -> ceramide pool + 2 H2O + NADP+  (cytosol)
   Genes: DEGS1 or DEGS2
   Evidence: PMID 11937514, 9188692, 16137923, 9312549, 9677340, 8449895, 10880336, 10722759, 11937514, 8449895, 11937514, 10722759, 11937514, 8449895, 10880336, 10722759, 10880336

13. ceramide:phosphatidylcholine cholinephosphotransferase, EC 2.7.8.27
   ceramide pool + PC-LD pool -> 1,2-diacylglycerol-LD-PC pool + SM pool  (cytosol)
   Genes: SGMS2 or SGMS1
   Evidence: PMID 17449912, 14685263, 19233134, 4339164, 4817756, 17982138

14. Sphingomyelin cholinephosphohydrolase, EC 3.1.4.12
   H2O + SM pool -> ceramide pool + H+ + phosphocholine  (cytosol)
   Genes: SMPD3 or SMPD2 or SMPD4 or SMPD1 or ENPP7
   Evidence: PMID 10823942, 12885774, 37279

15. acyl-CoA:sphingosine N-acyltransferase, EC 2.3.1.24
   ceramide pool + CoA + H+ -> sphingosine + acyl-CoA pool  (cytosol)
   Genes: CERS4 or CERS5 or CERS2 or CERS3 or CERS6 or CERS1
   Evidence: PMID 17713573, 1317856, 9655376

16. ATP:sphingosine 1-phosphotransferase, EC 2.7.1.91
   ATP + sphingosine -> ADP + H+ + sphingosine-1-phosphate  (cytosol)
   Genes: SPHK2 or DBP or SPHK1
   Evidence: PMID 10947957, 10751414, 10802064, 11410609, 2061324

17. 3-sn-phosphatidate phosphohydrolase, EC 3.1.3.4
   H2O + sphingosine-1-phosphate -> Pi + sphingosine  (cytosol)
   Genes: PLPP1 or LPIN2 or LPIN3 or PLPP2 or PLPP3 or SGPP2
   Evidence: PMID 9705349

18. sphingosine-1-phosphate palmitaldehyde-lyase (phosphoethanolamine-forming), EC 4.1.2.27
   sphingosine-1-phosphate -> ethanolamine-phosphate + hexadecenal  (cytosol)
   Genes: SGPL1
   Evidence: PMID 18558101, 11018465, 2061324, 5432798

19. hexadecanal:NADP+ delta2-oxidoreductase, EC 1.3.1.27
   H+ + hexadecenal + NADPH -> hexadecanal + NADP+  (cytosol)

20. ATP:ceramide 1-phosphotransferase, EC 2.7.1.138
   ATP + ceramide pool -> ADP + ceramide-1P pool + H+  (cytosol)
   Genes: CERK
   Evidence: PMID 11956206

21. 3-sn-phosphatidate phosphohydrolase, EC 3.1.3.4
   ceramide-1P pool + H2O -> ceramide pool + Pi  (cytosol)
   Genes: PLPP1 or PLPPR2 or PLPPR4 or PLPPR3 or LPIN3 or LPIN1 or PLPP2 or PLPP5 or PLPP3 or PLPP4
   Evidence: PMID 8403799

22. UDP-glucose:N-acylsphingosine D-glucosyltransferase, EC 2.4.1.80
   ceramide pool + UDP-glucose -> glucosylceramide pool + H+ + UDP  (cytosol)
   Genes: UGCG
   Evidence: PMID 10856719

23. D-Glucosyl-N-acylsphingosine glucohydrolase, EC 3.2.1.45
   glucosylceramide pool + H2O -> ceramide pool + glucose  (cytosol)
   Genes: GBA2 or GBA1 or GBA3
   Evidence: PMID 12133002, 4475632, 5810070

24. Ceramide Diffusion
   ceramide pool [extracellular] <-> ceramide pool [cytosol]

25. SM pool hydrolysis
   H2O + SM pool -> sphingosylphosphorylcholine + fatty acid pool  (cytosol)

26. sphingomyelin phosphodiesterase (sphingosylphosphorylcholine), EC 3.1.4.12
   H2O + sphingosylphosphorylcholine -> H+ + phosphocholine + sphingosine  (cytosol)
   Genes: SMPD3 or SMPD2 or SMPD4 or SMPD1 or ENPP7

27. dihydroceramide pool hydroxylation
   dihydroceramide pool + H+ + NADH + O2 -> ceramide pool + 2 H2O + NAD+  (cytosol)
   Evidence: PMID 10722759, 10880336, 11937514, 8449895

28. delta 4-desaturase, sphingolipid (dihydroceramide pool)
   dihydroceramide pool + NADP+ -> ceramide pool + H+ + NADPH  (cytosol)
   Genes: DEGS1 or DEGS2

29. delta 4-desaturase, sphingolipid (dihydroceramide pool)
   dihydroceramide pool + FAD -> ceramide pool + FADH2  (cytosol)
   Genes: DEGS1 or DEGS2

30. Sphingolipid C-4 Hydroxylase (Des2)
   dihydroceramide pool + H+ + NADPH + O2 -> H2O + NADP+ + Phytoceramide  (cytosol)
   Genes: DEGS2

31. ceramide cholinephosphotransferase (CDP-choline), EC 2.7.8.3
   CDP-choline + ceramide pool <-> CMP + H+ + SM pool  (endoplasmic reticulum)
   Evidence: PMID 10856719, 13610834

32. 3-sn-phosphatidate phosphohydrolase, EC 3.1.3.4
   H2O + sphingosine-1-phosphate -> Pi + sphingosine  (extracellular)
   Genes: PLPP1 or PLPP2 or PLPP3
   Evidence: PMID 9705349

33. UDP-GlcNAc:betaGal beta-1,3-N-acetylglucosaminyltransferase (glucosylceramide pool), EC 2.4.1.-
   glucosylceramide pool + UDP-galactose -> H+ + LacCer pool + UDP  (Golgi apparatus)
   Genes: B3GNT3

34. alpha 1,4-galactosyltransferase (P blood group) (LacCer pool), EC 2.4.1.228
   LacCer pool + UDP-galactose -> globotriaosylceramide + H+ + UDP  (Golgi apparatus)
   Genes: A4GALT

35. beta-1,3-N-acetylgalactosaminyltransferase 1 (globoside blood group), EC 2.4.1.79
   globotriaosylceramide + UDP-N-acetyl-D-galactosamine -> globoside + H+ + UDP  (Golgi apparatus)
   Genes: B3GALNT1

36. beta-1,3-galactosyltransferase (globoside), EC 2.4.1.-
   globoside + UDP-galactose -> galactosylgloboside + H+ + UDP  (Golgi apparatus)
   Genes: B3GALT5

37. UDP-GlcNAc:betaGal beta-1,3-N-acetylglucosaminyltransferase (G00097), EC 2.4.1.-
   galactosylgloboside + UDP-N-acetylglucosamine -> glcnac-gal-globoside + H+ + UDP  (Golgi apparatus)
   Genes: B3GNT3

38. glcnac-gal-globoside to gal-glcnac-gal-globoside conversion, EC 2.4.1.-
   glcnac-gal-globoside + UDP-galactose -> gal-glcnac-gal-globoside + H+ + UDP  (Golgi apparatus)

39. beta-galactoside alpha-2,3-sialyltransferase (CMP-N-acetylneuraminate), EC 2.4.3.4
   CMP-N-acetylneuraminate + galactosylgloboside -> CMP + H+ + sialyl-galactosylgloboside  (Golgi apparatus)
   Genes: ST3GAL1 or ST3GAL4 or ST3GAL2

40. ST6 N-acetylgalactosaminide alpha-2,6-sialyltransferase (CMP-N-acetylneuraminate), EC 2.4.99.-
   CMP-N-acetylneuraminate + sialyl-galactosylgloboside -> CMP + H+ + sialyl(1,3)-sialyl(2,6)-galactosylgloboside  (Golgi apparatus)
   Genes: ST6GALNAC2

41. ST6 N-acetylgalactosaminide alpha-2,6-sialyltransferase (CMP-N-acetylneuraminate), EC 2.4.99.-
   CMP-N-acetylneuraminate + sialyl-galactosylgloboside -> CMP + H+ + sialyl(2,3)-sialyl(2,6)-galactosylgloboside  (Golgi apparatus)
   Genes: ST6GALNAC2

42. ST8 alpha-N-acetyl-neuraminide alpha-2,8-sialyltransferase (CMP-N-acetylneuraminate), EC 2.4.3.8
   CMP-N-acetylneuraminate + sialyl-galactosylgloboside -> CMP + disialylgalactosylgloboside + H+  (Golgi apparatus)
   Genes: ST8SIA1

43. type 1 galactoside alpha-(1,2)-fucosyltransferase (galactosylgloboside), EC 2.4.1.69
   galactosylgloboside + GDP-L-fucose -> fucosyl-galactosylgloboside + GDP + H+  (Golgi apparatus)
   Genes: FUT1 or FUT2

44. globoside alpha-N-acetylgalactosaminyltransferase (globoside), EC 2.4.1.88
   globoside + UDP-N-acetyl-D-galactosamine -> alpha-GalNAc-globoside + H+ + UDP  (Golgi apparatus)
   Genes: GBGT1

45. globotriaosylceramide to galthcrm heparan sulfate conversion, EC 2.4.1.-
   globotriaosylceramide + UDP-galactose -> galthcrm heparan sulfate + H+ + UDP  (Golgi apparatus)

46. UDP-GlcNAc:betaGal beta-1,3-N-acetylglucosaminyltransferase (galthcrm heparan sulfate), EC 2.4.1.-
   galthcrm heparan sulfate + UDP-galactose -> galgalthcrm heparan sulfate + H+ + UDP  (Golgi apparatus)
   Genes: B3GNT3

47. UDP-GlcNAc:betaGal beta-1,3-N-acetylglucosaminyltransferase, EC 2.4.1.-
   galgalthcrm heparan sulfate + UDP-galactose -> galgalgalthcrm heparan sulfate + H+ + UDP  (Golgi apparatus)
   Genes: B3GNT3

48. beta-1,4-N-acetyl-galactosaminyltransferase (LacCer pool), EC 2.4.1.92
   LacCer pool + UDP-N-acetyl-D-galactosamine -> GA2 + H+ + UDP  (Golgi apparatus)
   Genes: B4GALNT1
   Evidence: PMID 1601877, 8702839

49. beta-1,3-galactosyltransferase (GA2), EC 2.4.1.62
   GA2 + UDP-galactose -> GA1 + H+ + UDP  (Golgi apparatus)
   Genes: B3GALT4

50. beta-galactoside alpha-2,3-sialyltransferase (CMP-N-acetylneuraminate), EC 2.4.3.4
   CMP-N-acetylneuraminate + GA1 -> CMP + GM1b + H+  (Golgi apparatus)
   Genes: ST3GAL1 or ST3GAL4 or ST3GAL2

51. ST6 N-acetylgalactosaminide alpha-2,6-sialyltransferase (CMP-N-acetylneuraminate), EC 2.4.99.-, 2.4.3.7
   CMP-N-acetylneuraminate + GM1b -> CMP + GD1alpha + H+  (Golgi apparatus)
   Genes: ST6GALNAC5 or ST6GALNAC4 or ST6GALNAC6 or ST6GALNAC3

52. ST6 N-acetylgalactosaminide alpha-2,6-sialyltransferase (CMP-N-acetylneuraminate), EC 2.4.99.-
   CMP-N-acetylneuraminate + GD1alpha -> CMP + GT1aalpha + H+  (Golgi apparatus)
   Genes: ST6GALNAC2

53. ST6 N-acetylgalactosaminide alpha-2,6-sialyltransferase (CMP-N-acetylneuraminate), EC 2.4.99.-
   CMP-N-acetylneuraminate + GT1aalpha -> CMP + GQ1balpha + H+  (Golgi apparatus)
   Genes: ST6GALNAC2

54. ST8 alpha-N-acetyl-neuraminide alpha-2,8-sialyltransferase (CMP-N-acetylneuraminate), EC 2.4.99.-
   CMP-N-acetylneuraminate + GM1b -> CMP + GD1c + H+  (Golgi apparatus)
   Genes: ST8SIA5
   Evidence: PMID 9199191

55. ST6 N-acetylgalactosaminide alpha-2,6-sialyltransferase (CMP-N-acetylneuraminate), EC 2.4.99.-
   CMP-N-acetylneuraminate + GA2 -> CMP + GM2alpha + H+  (Golgi apparatus)
   Genes: ST6GALNAC2

56. GM2alpha to GM1alpha conversion, EC 2.4.1.-
   GM2alpha + UDP-galactose -> GM1alpha + H+ + UDP  (Golgi apparatus)

57. ST6 N-acetylgalactosaminide alpha-2,6-sialyltransferase (CMP-N-acetylneuraminate), EC 2.4.99.-
   CMP-N-acetylneuraminate + GM1alpha -> CMP + GD1beta + H+  (Golgi apparatus)
   Genes: ST6GALNAC2

58. ST3 beta-galactoside alpha-2,3-sialyltransferase (CMP-N-acetylneuraminate), EC 2.4.3.9
   CMP-N-acetylneuraminate + LacCer pool -> CMP + GM3 + H+  (Golgi apparatus)
   Genes: ST3GAL5

59. ST8 alpha-N-acetyl-neuraminide alpha-2,8-sialyltransferase (CMP-N-acetylneuraminate), EC 2.4.3.8
   CMP-N-acetylneuraminate + GM3 -> CMP + GD3 + H+  (Golgi apparatus)
   Genes: ST8SIA1

60. ST8 alpha-N-acetyl-neuraminide alpha-2,8-sialyltransferase (CMP-N-acetylneuraminate), EC 2.4.99.-
   CMP-N-acetylneuraminate + GD3 -> CMP + GT3 + H+  (Golgi apparatus)
   Genes: ST8SIA5
   Evidence: PMID 9199191

61. beta-1,4-N-acetyl-galactosaminyltransferase (GT3), EC 2.4.1.92
   GT3 + UDP-N-acetyl-D-galactosamine -> GT2 + H+ + UDP  (Golgi apparatus)
   Genes: B4GALNT1

62. beta-1,3-galactosyltransferase (GT2), EC 2.4.1.62
   GT2 + UDP-galactose -> GT1c + H+ + UDP  (Golgi apparatus)
   Genes: B3GALT4

63. ST6 N-acetylgalactosaminide alpha-2,6-sialyltransferase (CMP-N-acetylneuraminate), EC 2.4.99.-
   CMP-N-acetylneuraminate + GT1c -> CMP + GQ1c + H+  (Golgi apparatus)
   Genes: ST6GALNAC2

64. ST8 alpha-N-acetyl-neuraminide alpha-2,8-sialyltransferase (CMP-N-acetylneuraminate), EC 2.4.99.-
   CMP-N-acetylneuraminate + GQ1c -> CMP + GP1c + H+  (Golgi apparatus)
   Genes: ST8SIA5
   Evidence: PMID 1606358

65. ST8 alpha-N-acetyl-neuraminide alpha-2,8-sialyltransferase (CMP-N-acetylneuraminate), EC 2.4.99.-
   CMP-N-acetylneuraminate + GQ1c -> CMP + GP1calpha + H+  (Golgi apparatus)
   Genes: ST8SIA5

66. solute carrier (acetyl-CoA)
   acetyl-CoA + GT3 -> 9-O-acetylated-GT3 + CoA  (Golgi apparatus)
   Genes: SLC33A1

67. beta-1,4-N-acetyl-galactosaminyltransferase (GD3), EC 2.4.1.92
   GD3 + UDP-N-acetyl-D-galactosamine -> GD2 + H+ + UDP  (Golgi apparatus)
   Genes: B4GALNT1

68. beta-1,3-galactosyltransferase (GD2), EC 2.4.1.62
   GD2 + UDP-galactose -> GD1b + H+ + UDP  (Golgi apparatus)
   Genes: B3GALT4

69. beta-galactoside alpha-2,3-sialyltransferase (CMP-N-acetylneuraminate), EC 2.4.3.4
   CMP-N-acetylneuraminate + GD1b -> CMP + GT1b + H+  (Golgi apparatus)
   Genes: ST3GAL1 or ST3GAL4 or ST3GAL2

70. ST6 N-acetylgalactosaminide alpha-2,6-sialyltransferase (CMP-N-acetylneuraminate), EC 2.4.99.-
   CMP-N-acetylneuraminate + GT1b -> CMP + GQ1balpha + H+  (Golgi apparatus)
   Genes: ST6GALNAC6

71. ST8 alpha-N-acetyl-neuraminide alpha-2,8-sialyltransferase (CMP-N-acetylneuraminate), EC 2.4.99.-
   CMP-N-acetylneuraminate + GT1b -> CMP + GQ1b + H+  (Golgi apparatus)
   Genes: ST8SIA5
   Evidence: PMID 9199191

72. solute carrier (acetyl-CoA)
   acetyl-CoA + GD3 -> 9-O-acetylated-GD3 + CoA  (Golgi apparatus)
   Genes: SLC33A1

73. beta-1,4-N-acetyl-galactosaminyltransferase (GM3), EC 2.4.1.92
   GM3 + UDP-N-acetyl-D-galactosamine -> GM2 + H+ + UDP  (Golgi apparatus)
   Genes: B4GALNT1

74. beta-1,3-galactosyltransferase (GM2), EC 2.4.1.62
   GM2 + UDP-galactose -> GM1 + H+ + UDP  (Golgi apparatus)
   Genes: B3GALT4

75. beta-galactoside alpha-2,3-sialyltransferase (CMP-N-acetylneuraminate), EC 2.4.3.4
   CMP-N-acetylneuraminate + GM1 -> CMP + GD1a + H+  (Golgi apparatus)
   Genes: ST3GAL1 or ST3GAL4 or ST3GAL2

76. ST6 N-acetylgalactosaminide alpha-2,6-sialyltransferase (CMP-N-acetylneuraminate), EC 2.4.99.-
   CMP-N-acetylneuraminate + GD1a -> CMP + GT1aalpha + H+  (Golgi apparatus)
   Genes: ST6GALNAC6

77. ST8 alpha-N-acetyl-neuraminide alpha-2,8-sialyltransferase (CMP-N-acetylneuraminate), EC 2.4.99.-
   CMP-N-acetylneuraminate + GD1a -> CMP + GT1a + H+  (Golgi apparatus)
   Genes: ST8SIA5
   Evidence: PMID 9199191

78. alpha-N-acetylgalactosaminidase (alpha-GalNAc-globoside), EC 3.2.1.49
   alpha-GalNAc-globoside + H2O -> globoside + N-acetylgalactosamine  (lysosome)
   Genes: NAGA
   Evidence: PMID 1418679

79. galactose-3-O-sulfotransferase (D-galactosyl-N-acylsphingosine), EC 2.8.2.11
   D-galactosyl-N-acylsphingosine + PAPS -> H+ + PAP + sulfatide galactocerebroside  (Golgi apparatus)
   Genes: GAL3ST1

80. arylsulfatase A (sulfatide galactocerebroside), EC 3.1.6.8
   H2O + sulfatide galactocerebroside -> D-galactosyl-N-acylsphingosine + H+ + sulfate  (lysosome)
   Genes: ARSA

81. D-galactosyl-N-acylsphingosine galactohydrolase, EC 3.2.1.46
   D-galactosyl-N-acylsphingosine + H2O -> ceramide pool + galactose  (lysosome)
   Genes: GALC

82. N-Acylsphingosine amidohydrolase, EC 3.5.1.23
   ceramide pool + H2O -> sphingosine + fatty acid pool  (lysosome)
   Genes: ASAH1

83. 3'-Phosphoadenylylsulfate:digalactosylceramide 3'-sulfotransferase, EC 2.8.2.11
   digalactosylceramide + PAPS -> digalactosylceramidesulfate + H+ + PAP  (Golgi apparatus)
   Genes: GAL3ST1

84. Digalactosylceramide galactohydrolase, EC 3.2.1.22
   digalactosylceramide + H2O -> D-galactosyl-N-acylsphingosine + galactose  (lysosome)
   Genes: GLA

85. solute carrier (acetyl-CoA)
   acetyl-CoA + GD3 -> 9-O-acetylated-GD3 + CoA  (cytosol)
   Genes: SLC33A1

86. solute carrier (acetyl-CoA)
   acetyl-CoA + GT3 -> 9-O-acetylated-GT3 + CoA  (cytosol)
   Genes: SLC33A1

87. 3-sn-phosphatidate phosphohydrolase, EC 3.1.3.-
   H2O + sphinganine-1-phosphate -> Pi + sphinganine  (endoplasmic reticulum)
   Genes: SGPP1

88. 3-sn-phosphatidate phosphohydrolase, EC 3.1.3.-
   H2O + sphingosine-1-phosphate -> Pi + sphingosine  (endoplasmic reticulum)
   Genes: SGPP1

89. Sphinganine-1-phosphate pamlmitaldehyde-lyase, EC 4.1.2.27
   sphinganine-1-phosphate -> ethanolamine-phosphate + hexadecanal  (endoplasmic reticulum)
   Genes: SGPL1

90. sphingosine-1-phosphate lyase (sphingosine-1-phosphate), EC 4.1.2.27
   H2O + sphingosine-1-phosphate -> ethanolamine-phosphate + H+ + palmitate  (endoplasmic reticulum)
   Genes: SGPL1

91. UDP-glucose:N-acylsphingosine D-glucosyltransferase, EC 2.4.1.80
   ceramide pool + UDP-glucose -> glucosylceramide pool + H+ + UDP  (endoplasmic reticulum)
   Genes: UGCG

92. glucosylceramide pool to LacCer pool conversion, EC 2.4.1.-
   glucosylceramide pool + UDP-galactose -> H+ + LacCer pool + UDP  (endoplasmic reticulum)
   Genes: GLT8D1 or B4GALT7 or PIGV or B4GALT1 or GALNT7 or B4GALT2 or A4GNT or B4GALT6 or PIGZ or GLT8D2 or B4GALT4 or GCNT7 or STT3A or B4GALNT3 or PIGM or GBGT1 or B3GNT7 or B4GALT5 or B4GALT3 or B3GALT2 or B3GALNT2 or STT3B or B4GALNT2 or B3GALT1 or B3GNT4 or B3GNT5 or B3GNT8 or B3GNT3 or B4GALNT4 or B3GALT5 or B3GLCT or POFUT4 or GLT6D1 or B3GNT9 or ALG1L2
   Evidence: PMID 10856719

93. Beta-Galactosidase, Lysosomal
   H2O + Ganglioside Gm1 -> galactose + GM2  (lysosome)
   Genes: CTSA or GALNS or GLB1 or GM2A or PSAP or NEU1

94. Hexosaminidase A, Lysosomal, EC 3.2.1.52
   GM2 + H2O -> GM3 + N-acetylgalactosamine  (lysosome)
   Genes: HEXB and GM2A and HEXA

95. Beta-Galactosidase, Lysosomal
   GA1 + H2O -> GA2 + galactose  (lysosome)
   Genes: CTSA or GALNS or GLB1 or GM2A or PSAP or NEU1

96. Hexosaminidase A, Lysosomal Or Hexosaminidase B, Lysosomal, EC 3.2.1.52
   GA2 + H2O -> LacCer pool + N-acetylgalactosamine  (lysosome)
   Genes: (HEXB and GM2A and HEXA) or (HEXB and GM2A)

97. beta-D-Galactosyl-1,4-beta-D-glucosylceramide galactohydrolase, EC 3.2.1.23
   H2O + LacCer pool -> galactose + glucosylceramide pool  (lysosome)
   Genes: LCT and GLB1L and GLB1 and TMPPE

98. Beta-Galactosidase, Lysosomal, EC 3.2.1.23
   GD1b + H2O -> galactose + GD2  (lysosome)
   Genes: GLB1

99. Hexosaminidase A, Lysosomal, EC 3.2.1.52
   GD2 + H2O -> GD3 + N-acetylgalactosamine  (lysosome)
   Genes: HEXB and HEXA

100. Beta-Galactosidase Lysosomal, EC 3.2.1.23
   GM1alpha + H2O -> galactose + GM2alpha  (lysosome)
   Genes: GLB1

101. Sialidase, Cytosol (Neu2), EC 3.2.1.18
   GD1a + H2O -> N-acetylneuraminate + Ganglioside Gm1  (cytosol)
   Genes: NEU2

102. Sialidase, Cytosol (Neu2), EC 3.2.1.18
   H2O + Ganglioside Gm1 -> GA1 + N-acetylneuraminate  (cytosol)
   Genes: NEU2

103. Sialidase, Cytosol (Neu2), EC 3.2.1.18
   GD1b + H2O -> N-acetylneuraminate + Ganglioside Gm1  (cytosol)
   Genes: NEU2

104. Sialidase, Plasma Membrane (Neu3)
   GD1c + H2O -> GM1b + N-acetylneuraminate  (extracellular)

105. Sialidase, Plasma Membrane (Neu3), EC 3.2.1.18
   GM1b + H2O -> GA1 + N-acetylneuraminate  (extracellular)
   Genes: NEU3

106. Sialidase, Plasma Membrane (Neu3), EC 3.2.1.18
   GD1a + H2O -> N-acetylneuraminate + Ganglioside Gm1  (extracellular)
   Genes: NEU3

107. Sialidase, Plasma Membrane (Neu3), EC 3.2.1.18
   GQ1b + H2O -> GT1b + N-acetylneuraminate  (extracellular)
   Genes: NEU3

108. Sialidase, Plasma Membrane (Neu3), EC 3.2.1.18
   GT1b + H2O -> GD1b + N-acetylneuraminate  (extracellular)
   Genes: NEU3

109. Sialidase, Plasma Membrane (Neu3), EC 3.2.1.18
   GD1b + H2O -> N-acetylneuraminate + Ganglioside Gm1  (extracellular)
   Genes: NEU3

110. Sialidase, Plasma Membrane (Neu3), EC 3.2.1.18
   GD2 + H2O -> GM2 + N-acetylneuraminate  (extracellular)
   Genes: NEU3

111. Hexosaminidase A, Plasma Membrane, EC 3.2.1.52
   GM2 + H2O -> GM3 + N-acetylgalactosamine  (extracellular)
   Genes: HEXB and GM2A and HEXA

112. Sialidase, Plasma Membrane (Neu3), EC 3.2.1.18
   GM3 + H2O -> LacCer pool + N-acetylneuraminate  (extracellular)
   Genes: NEU3

113. Beta-Galactosidase, Plasma Membrane, EC 3.2.1.23
   H2O + LacCer pool -> galactose + glucosylceramide pool  (extracellular)
   Genes: GLB1

114. Beta-Glucosidase, Plasma Membrane (Gba2), EC 3.2.1.45
   glucosylceramide pool + H2O -> ceramide pool + glucose  (extracellular)
   Genes: GBA2

115. Sphingomyelin Synthase 2, EC 2.7.8.27
   ceramide pool + PC-LD pool -> 1,2-diacylglycerol-LD-PC pool + SM pool  (extracellular)
   Genes: SGMS2

116. Alpha-N-Acetylneuraminate Alpha-2, 8-Sialyltransferase, EC 2.4.3.-
   CMP-N-acetylneuraminate + GM3 -> CMP + GD3 + H+  (extracellular)
   Genes: ST8SIA4

117. Sialidase, Plasma Membrane (Neu3), EC 3.2.1.18
   GD3 + H2O -> GM3 + N-acetylneuraminate  (extracellular)
   Genes: NEU3

118. Sialidase, Nucleus (Neu3 Or Neu1), EC 3.2.1.18
   GD1a + H2O -> N-acetylneuraminate + Ganglioside Gm1  (nucleus)
   Genes: NEU3 or NEU1

119. Sphingosine Kinase 2, EC 2.7.1.91
   ATP + sphingosine -> ADP + H+ + sphingosine-1-phosphate  (nucleus)
   Genes: SPHK2

120. Sphingosine Kinase 2, EC 2.7.1.91
   ATP + sphinganine -> ADP + H+ + sphinganine-1-phosphate  (nucleus)
   Genes: SPHK2

121. acyl-CoA:sphingosine N-acyltransferase, EC 3.5.1.23
   ceramide pool + CoA + H+ -> sphingosine + acyl-CoA pool  (Golgi apparatus)
   Genes: ASAH1 or ACER1 or ACER2 or ASAH2
   Evidence: PMID 16940153

122. ceramide:phosphatidylcholine cholinephosphotransferase, EC 2.7.8.27
   ceramide pool + PC-LD pool -> 1,2-diacylglycerol-LD-PC pool + SM pool  (Golgi apparatus)
   Genes: SGMS2 or SGMS1
   Evidence: PMID 17449912, 14976195, 14685263, 4339164, 4817756

123. Sphingomyelin cholinephosphohydrolase, EC 3.1.4.12
   H2O + SM pool -> ceramide pool + H+ + phosphocholine  (Golgi apparatus)
   Genes: SMPD3

124. Sphingomyelin Synthase
   ceramide pool + PC-LD pool -> 1,2-diacylglycerol-LD-PC pool + SM pool  (nucleus)

125. Neutral Sphingomyelinase, EC 3.1.4.12
   H2O + SM pool -> ceramide pool + H+ + phosphocholine  (nucleus)
   Genes: SMPD3

Genes: DEGS1, DEGS2, ACER3, ASAH1, ACER1, ACER2, ASAH2, SGMS2, SGMS1, SPTLC1, SPTLC2, SPTLC3, KDSR, SPHK2, DBP, SPHK1, PLPP1, PLPP2, PLPP3, SGPL1, CERS4, CERS5, CERS2, CERS3, CERS6, CERS1, CERK, UGCG, GBA2, GBA1, GBA3, GLT8D1, B4GALT7, PIGV, B4GALT1, GALNT7, B4GALT2, A4GNT, B4GALT6, PIGZ, GLT8D2, B4GALT4, GCNT7, STT3A, B4GALNT3, PIGM, GBGT1, B3GNT7, B4GALT5, B4GALT3, B3GALT2, B3GALNT2, STT3B, B4GALNT2, B3GALT1, B3GNT4, B3GNT5, B3GNT8, B3GNT3, B4GALNT4, B3GALT5, B3GLCT, POFUT4, GLT6D1, B3GNT9, ALG1L2, PLPPR2, PLPPR4, PLPPR3, LPIN3, LPIN1, PLPP5, PLPP4, LPIN2, SGPP2, LCT, GLB1L, GLB1, TMPPE, SMPD3, SMPD2, SMPD4, SMPD1, ENPP7, A4GALT, B3GALNT1, ST3GAL1, ST3GAL4, ST3GAL2, ST6GALNAC2, ST8SIA1, B4GALNT1, B3GALT4, ST6GALNAC5, ST6GALNAC4, ST6GALNAC6, ST6GALNAC3, ST8SIA5, ST3GAL5, NAGA, GAL3ST1, ARSA, GALC, GLA, FUT1, FUT2, SLC33A1, SGPP1, CTSA, GALNS, GM2A, PSAP, NEU1, HEXB, HEXA, NEU2, NEU3, ST8SIA4